Alanine and Aspartate Metabolism in Holdemanella biformis DSM 3989
Subsystem of MegaModel for ASV00196;seqs=148906;samples=129 from 1 members (ModelSEED/MicrobiomeNotebooks), a genome-scale metabolic model of Holdemanella biformis DSM 3989. It holds 7 reactions and 12 genes.
The model file names no subsystems; reactions are grouped by the subsystem or pathway that their identifiers have in BiGG, VMH, KEGG or MetaCyc, so a group may be only a fragment of its pathway.

1. Alanine Racemase, EC 5.1.1.1
   L-alanine <-> D-alanine  (cytosol)
   Genes: 518637.5.410.peg

2. D-alanine--D-alanine ligase (EC 6.3.2.4)
   2 D-alanine + ATP -> D-Alanyl-D-alanine + ADP + proton + hydrogenphosphate  (cytosol)
   Genes: 518637.5.peg.412

3. Asparagine Synthase (Glutamine-Hydrolysing), EC 6.3.5.4
   L-aspartate + ATP + L-glutamine + Water -> L-asparagine + AMP + L-glutamate + proton + Diphosphate  (cytosol)
   Genes: 518637.5.1046_11.peg

4. Aspartate Transaminase, EC 2.6.1.1
   2-Oxoglutarate + L-aspartate <-> L-glutamate + Oxaloacetate  (cytosol)
   Genes: 518637.5.1474.peg or 518637.5.1530.peg or 518637.5.1777.peg or 518637.5.2039.peg or 518637.5.2252.peg

5. asparagine synthetase, EC 6.3.1.1
   L-aspartate + ATP + Ammonium -> AMP + L-asparagine + proton + Diphosphate  (cytosol)
   Genes: 518637.5.739.peg

6. L-aspartate oxidase, EC 1.4.3.16
   L-aspartate + Water + O2 -> Hydrogen peroxide + Oxaloacetate + Ammonium  (cytosol)
   Genes: 518637.5.peg.1644

7. L-aspartase, EC 4.3.1.1
   L-aspartate -> Fumarate + Ammonium  (cytosol)
   Genes: 518637.5.peg.8 or 518637.5.peg.906